AGORA2 Paenibacillus sp GM2: Cholesterol metabolism
Organism: Paenibacillus sp GM2
4 reactions and 4 genes.
Reactions are grouped by the subsystem they have in other AGORA2 strains.

- Dimethylallyl diphosphate + Isopentenyl diphosphate → Geranyl diphosphate + Diphosphate in the cytoplasm. Dimethylallyltranstransferase (EC 2.5.1.1), encoded by BN1360_RS08850.
- Geranyl diphosphate + Isopentenyl diphosphate → Farnesyl diphosphate + Diphosphate in the cytoplasm. Geranyltranstransferase (EC 2.5.1.10), encoded by BN1360_RS08850 or BN1360_RS20885 or BN1360_RS09130.
- Farnesyl diphosphate + Isopentenyl diphosphate → Diphosphate + trans,trans,cis-Geranylgeranyl diphosphate in the cytoplasm. Farnesyltranstransferase (Trans, Trans, Cis-Geranylgeranyl Diphosphate-Generating) (EC 2.5.1.-), encoded by BN1360_RS15280.
- Farnesyl diphosphate + 5 Isopentenyl diphosphate → all-trans-Octaprenyl diphosphate + 5 Diphosphate in the cytoplasm. Octaprenyl pyrophosphate synthase (EC 2.5.1.90), encoded by BN1360_RS08850.